A KEGG organism pathway
Organism: Streptomyces nitrosporeus (Prokaryotes > Bacteria > Actinomycetota > Streptomyces) (part 5 of 9)
The steps and any description are KEGG's general ones. This genome's genes are matched to them by orthology.

Reaction sequence 75 (genes listed for only part of it):
Step 1: GTP <=> (8S)-3',8-Cyclo-7,8-dihydroguanosine 5'-triphosphate. GTP + S-Adenosyl-L-methionine + Reduced acceptor <=> (8S)-3',8-Cyclo-7,8-dihydroguanosine 5'-triphosphate + 5'-Deoxyadenosine + L-Methionine + Acceptor (R09394, EC 4.1.99.22). Catalysed by GTP 3',8-cyclase: moaA (CP967_27220).
Step 2: (8S)-3',8-Cyclo-7,8-dihydroguanosine 5'-triphosphate <=> Precursor Z. (8S)-3',8-Cyclo-7,8-dihydroguanosine 5'-triphosphate + H2O <=> Precursor Z + Diphosphate (R11372, EC 4.6.1.17). Catalysed by cyclic pyranopterin monophosphate synthase: moaC (CP967_20185).
Step 3: Precursor Z <=> Molybdopterin. Precursor Z + 2 Thiocarboxy-[sulfur-carrier protein] <=> Molybdopterin + 2 Sulfur-carrier protein (R09395, EC 2.8.1.12). Catalysed by molybdopterin synthase catalytic subunit: CP967_11020.
Step 4: Molybdopterin <=> Adenylated molybdopterin. Reaction R09726. No gene is listed for this step.
Step 5: Adenylated molybdopterin <=> Molybdoenzyme molybdenum cofactor. Adenylated molybdopterin + Molybdate <=> Molybdoenzyme molybdenum cofactor + AMP + H2O (R09735, EC 2.10.1.1). Catalysed by molybdopterin molybdotransferase: CP967_17360, CP967_20180.

Reaction sequence 76 (genes listed for only part of it):
Step 1: L-Glutamate + L-Cysteine <=> gamma-L-Glutamyl-L-cysteine. ATP + L-Glutamate + L-Cysteine <=> ADP + Orthophosphate + gamma-L-Glutamyl-L-cysteine (R00894, EC 6.3.2.2). Catalysed by glutamate---cysteine ligase: egtA (CP967_00600), CP967_06325; glutamate---cysteine ligase / carboxylate-amine ligase: CP967_00245.
Step 2: New starting compound: L-Histidine <=> Hercynine. L-Histidine + 3 S-Adenosyl-L-methionine + H+ <=> Hercynine + 3 S-Adenosyl-L-homocysteine (R01169, EC 2.1.1.44). Catalysed by L-histidine Nalpha-methyltransferase: egtD (CP967_00615).
Step 3: gamma-L-Glutamyl-L-cysteine + Hercynine <=> gamma-L-Glutamyl-S-(hercyn-2-yl)-L-cysteine S-oxide. Hercynine + gamma-L-Glutamyl-L-cysteine + Oxygen <=> gamma-L-Glutamyl-S-(hercyn-2-yl)-L-cysteine S-oxide + H2O (R11013, EC 1.14.99.50). Catalysed by gamma-glutamyl hercynylcysteine S-oxide synthase: CP967_00605.
Step 4: gamma-L-Glutamyl-S-(hercyn-2-yl)-L-cysteine S-oxide <=> S-(Hercyn-2-yl)-L-cysteine S-oxide. gamma-L-Glutamyl-S-(hercyn-2-yl)-L-cysteine S-oxide + H2O <=> S-(Hercyn-2-yl)-L-cysteine S-oxide + L-Glutamate (R11021, EC 3.5.1.118). Catalysed by gamma-glutamyl hercynylcysteine S-oxide hydrolase: egtC (CP967_00610).
Step 5: S-(Hercyn-2-yl)-L-cysteine S-oxide <=> Ergothioneine. Reaction R11023. No gene is listed for this step.

Reaction sequence 77:
Step 1: Chorismate <=> Prephenate (R01715, EC 5.4.99.5). Catalysed by chorismate mutase: CP967_26030; chorismate mutase: CP967_12995, CP967_17220.
Step 2: Prephenate <=> Phenylpyruvate. Prephenate <=> Phenylpyruvate + H2O + CO2 (R01373, EC 4.2.1.51). Catalysed by prephenate dehydratase: CP967_04255, pheA (CP967_16690), pheA (CP967_17215).
Step 3: Phenylpyruvate <=> L-Phenylalanine. L-Phenylalanine + 2-Oxoglutarate <=> Phenylpyruvate + L-Glutamate (R00694, EC 2.6.1.1, 2.6.1.9). Catalysed by aspartate aminotransferase: CP967_01860, CP967_13665, CP967_15175, CP967_17230; histidinol-phosphate aminotransferase: hisC, CP967_25800, CP967_27050.

Reaction sequence 78 (genes listed for only part of it):
Step 1: L-2-Aminoadipate <=> LysW-gamma-L-alpha-aminoadipate. L-2-Aminoadipate + alpha-Aminoadipate carrier protein LysW + ATP <=> LysW-gamma-L-alpha-aminoadipate + ADP + Orthophosphate (R09775, EC 6.3.2.43). Catalysed by [lysine-biosynthesis-protein LysW]---L-2-aminoadipate ligase: CP967_01830, CP967_15205.
Step 2: LysW-gamma-L-alpha-aminoadipate <=> LysW-gamma-L-alpha-aminoadipyl 6-phosphate. LysW-gamma-L-alpha-aminoadipate + ATP <=> LysW-gamma-L-alpha-aminoadipyl 6-phosphate + ADP (R09776, EC 2.7.2.17). Catalysed by [amino group carrier protein]-L-2-aminoadipate/L-glutamate 6-kinase: CP967_01840, CP967_15195.
Step 3: LysW-gamma-L-alpha-aminoadipyl 6-phosphate <=> LysW-gamma-L-alpha-aminoadipate 6-semialdehyde. LysW-gamma-L-alpha-aminoadipyl 6-phosphate + NADPH + H+ <=> LysW-gamma-L-alpha-aminoadipate 6-semialdehyde + NADP+ + Orthophosphate (R09777, EC 1.2.1.103). Catalysed by [amino group carrier protein]-6-phospho-L-2-aminoadipate/5-phospho-L-glutamate reductase: argC (CP967_01835), argC (CP967_15200).
Step 4: LysW-gamma-L-alpha-aminoadipate 6-semialdehyde <=> LysW-gamma-L-lysine. Reaction R09778. No gene is listed for this step.
Step 5: LysW-gamma-L-lysine <=> L-Lysine. Reaction R09779. No gene is listed for this step.

Reaction sequence 79 (genes listed for only part of it):
Step 1: Tetrahydrofolate <=> 5,10-Methylenetetrahydrofolate. 5,10-Methylenetetrahydrofolate + Glycine + H2O <=> Tetrahydrofolate + L-Serine (R00945, EC 2.1.2.1). Catalysed by glycine hydroxymethyltransferase: CP967_09545, CP967_10075, CP967_10425.
Step 2: 5,10-Methylenetetrahydrofolate <=> 5,10-Methenyltetrahydrofolate. 5,10-Methylenetetrahydrofolate + NADP+ <=> 5,10-Methenyltetrahydrofolate + NADPH (R01220, EC 1.5.1.5). Catalysed by methylenetetrahydrofolate dehydrogenase (NADP+) / methenyltetrahydrofolate cyclohydrolase: CP967_12840.
Step 3: 5,10-Methenyltetrahydrofolate <=> 10-Formyltetrahydrofolate. 5,10-Methenyltetrahydrofolate + H2O <=> 10-Formyltetrahydrofolate + H+ (R01655, EC 3.5.4.9). Catalysed by methylenetetrahydrofolate dehydrogenase (NADP+) / methenyltetrahydrofolate cyclohydrolase: CP967_12840.
Step 4: 10-Formyltetrahydrofolate <=> Tetrahydrofolate. Reaction R00943. No gene is listed for this step.

Reaction sequence 80 (genes listed for only part of it):
Step 1: L-Histidine <=> Urocanate. L-Histidine <=> Urocanate + Ammonia (R01168, EC 4.3.1.3). Catalysed by histidine ammonia-lyase: hutH (CP967_12180).
Step 2: Urocanate <=> 4-Imidazolone-5-propanoate. 4-Imidazolone-5-propanoate <=> Urocanate + H2O (R02914, EC 4.2.1.49). Catalysed by urocanate hydratase: CP967_20825.
Step 3: 4-Imidazolone-5-propanoate <=> N-Formimino-L-glutamate. 4-Imidazolone-5-propanoate + H2O <=> N-Formimino-L-glutamate (R02288, EC 3.5.2.7). Catalysed by imidazolonepropionase: CP967_20840.
Step 4: N-Formimino-L-glutamate <=> N-Formyl-L-glutamate. Reaction R02286. No gene is listed for this step.
Step 5: N-Formyl-L-glutamate <=> L-Glutamate. Reaction R00525. No gene is listed for this step.

Reaction sequence 81:
Step 1: Propanoyl-CoA <=> (S)-Methylmalonyl-CoA. ATP + Propanoyl-CoA + HCO3- <=> ADP + Orthophosphate + (S)-Methylmalonyl-CoA (R01859, EC 6.4.1.3). Catalysed by acetyl-CoA/propionyl-CoA/long-chain acyl-CoA carboxylase, biotin carboxylase, biotin carboxyl carrier protein: CP967_12225; propionyl-CoA/long-chain acyl-CoA carboxylase carboxyl transferase subunit: CP967_12205; acyl-CoA carboxylase epsilon subunit: CP967_12210.
Step 2: (S)-Methylmalonyl-CoA <=> (R)-Methylmalonyl-CoA. (R)-Methylmalonyl-CoA <=> (S)-Methylmalonyl-CoA (R02765, EC 5.1.99.1). Catalysed by methylmalonyl-CoA/ethylmalonyl-CoA epimerase: mce (CP967_09920).
Step 3: (R)-Methylmalonyl-CoA <=> Succinyl-CoA (R00833, EC 5.4.99.2). Catalysed by methylmalonyl-CoA mutase, N-terminal domain: CP967_12510.

Reaction sequence 82 (genes listed for only part of it):
Step 1: Pyruvate <=> (R)-2-Methylmalate. Reaction R07399. No gene is listed for this step.
Step 2: (R)-2-Methylmalate <=> 2-Methylmaleate. (R)-2-Methylmalate <=> 2-Methylmaleate + H2O (R03896, EC 4.2.1.35). Catalysed by 3-isopropylmalate/(R)-2-methylmalate dehydratase large subunit: leuC; 3-isopropylmalate/(R)-2-methylmalate dehydratase small subunit: leuD.
Step 3: 2-Methylmaleate <=> D-erythro-3-Methylmalate. 2-Methylmaleate + H2O <=> D-erythro-3-Methylmalate (R03898, EC 4.2.1.35). Catalysed by 3-isopropylmalate/(R)-2-methylmalate dehydratase large subunit: leuC; 3-isopropylmalate/(R)-2-methylmalate dehydratase small subunit: leuD.
Step 4: D-erythro-3-Methylmalate <=> 2-Oxobutanoate. 2-Oxobutanoate + CO2 + NADH + H+ <=> D-erythro-3-Methylmalate + NAD+ (R00994, EC 1.1.1.85). Catalysed by 3-isopropylmalate dehydrogenase: CP967_09280.

Reaction sequence 83 (genes listed for only part of it):
Step 1: D-Glucose 1-phosphate <=> dTDP-glucose. dTTP + D-Glucose 1-phosphate <=> Diphosphate + dTDP-glucose (R02328, EC 2.7.7.24). Catalysed by glucose-1-phosphate thymidylyltransferase: rfbA (CP967_19935).
Step 2: dTDP-glucose <=> dTDP-4-oxo-6-deoxy-D-glucose. dTDP-glucose <=> dTDP-4-oxo-6-deoxy-D-glucose + H2O (R06513, EC 4.2.1.46). Catalysed by dTDP-glucose 4,6-dehydratase: rfbB (CP967_19950).
Step 3: dTDP-4-oxo-6-deoxy-D-glucose <=> dTDP-4-dehydro-beta-L-rhamnose (R06514, EC 5.1.3.13). Catalysed by dTDP-4-dehydrorhamnose 3,5-epimerase: rfbC (CP967_19930).
Step 4: dTDP-4-dehydro-beta-L-rhamnose <=> dTDP-L-rhamnose. Reaction R02777. No gene is listed for this step.

Reaction sequence 84 (genes listed for only part of it):
Step 1: GMP <=> Guanosine. GMP + H2O <=> Guanosine + Orthophosphate (R01227, EC 3.1.3.5). Catalysed by 5'-nucleotidase: CP967_15710; 5'-nucleotidase: CP967_22030.
Step 2: Guanosine <=> Guanine. Guanosine + Orthophosphate <=> Guanine + alpha-D-Ribose 1-phosphate (R02147, EC 2.4.2.1). Catalysed by purine-nucleoside phosphorylase: CP967_12250; purine-nucleoside/S-methyl-5'-thioadenosine phosphorylase / adenosine deaminase: pgeF.
Step 3: Guanine <=> Xanthine. Reaction R01676. No gene is listed for this step.
Step 4: Xanthine <=> Urate. Reaction R02103 (CP967_32540, CP967_32535, CP967_32530), as in step 1 of reaction sequence 22.

Reaction sequence 85 (genes listed for only part of it):
Step 1: 5-(2-Hydroxyethyl)-4-methylthiazole <=> 4-Methyl-5-(2-phosphooxyethyl)thiazole. Reaction R04448. No gene is listed for this step.
Step 2: New starting compound: 4-Amino-5-hydroxymethyl-2-methylpyrimidine <=> 4-Amino-2-methyl-5-(phosphooxymethyl)pyrimidine. ATP + 4-Amino-5-hydroxymethyl-2-methylpyrimidine <=> ADP + 4-Amino-2-methyl-5-(phosphooxymethyl)pyrimidine (R03471, EC 2.7.1.49). Catalysed by hydroxymethylpyrimidine/phosphomethylpyrimidine kinase: thiD.
Step 3: 4-Amino-2-methyl-5-(phosphooxymethyl)pyrimidine <=> 4-Amino-5-hydroxymethyl-2-methylpyrimidine diphosphate. Reaction R04509 (thiD), as in step 7 of reaction sequence 67.
Step 4: 4-Amino-5-hydroxymethyl-2-methylpyrimidine diphosphate + 4-Methyl-5-(2-phosphooxyethyl)thiazole <=> Thiamin monophosphate. 4-Amino-5-hydroxymethyl-2-methylpyrimidine diphosphate + 4-Methyl-5-(2-phosphooxyethyl)thiazole <=> Diphosphate + Thiamin monophosphate (R03223, EC 2.5.1.3). Catalysed by thiamine-phosphate pyrophosphorylase: CP967_25525.

Reaction sequence 86 (genes listed for only part of it):
Step 1: L-Arginine <=> Agmatine. Reaction R00566. No gene is listed for this step.
Step 2: Agmatine <=> Putrescine. Reaction R01157. No gene is listed for this step.
Step 3: New starting compound: S-Adenosyl-L-methionine <=> S-Adenosylmethioninamine. S-Adenosyl-L-methionine + H+ <=> S-Adenosylmethioninamine + CO2 (R00178, EC 4.1.1.50). Catalysed by S-adenosylmethionine decarboxylase: CP967_12630.
Step 4: S-Adenosylmethioninamine + Putrescine <=> Spermidine. S-Adenosylmethioninamine + Putrescine <=> 5'-Methylthioadenosine + Spermidine (R01920, EC 2.5.1.16). Catalysed by spermidine synthase: CP967_18180.

Reaction sequence 87 (genes listed for only part of it):
Step 1: Triacylglycerol <=> 1,2-Diacyl-sn-glycerol. Triacylglycerol + H2O <=> 1,2-Diacyl-sn-glycerol + Fatty acid (R02250, EC 3.1.1.3). Catalysed by triacylglycerol lipase: CP967_19660.
Step 2: 1,2-Diacyl-sn-glycerol <=> 1-Acylglycerol. 1,2-Diacyl-sn-glycerol + H2O <=> 1-Acylglycerol + Fatty acid (R02687, EC 3.1.1.3). Catalysed by triacylglycerol lipase: CP967_19660.
Step 3: 1-Acylglycerol <=> Glycerol. Reaction R01351. No gene is listed for this step.

Reaction sequence 88:
Step 1: Starch <=> D-Glucose 1-phosphate. Starch + Orthophosphate <=> Amylose + D-Glucose 1-phosphate (R02111, EC 2.4.1.1). Catalysed by glycogen phosphorylase: CP967_09715; 4-alpha-glucanotransferase: malQ (CP967_22985).
Step 2: D-Glucose 1-phosphate <=> D-Glucose 6-phosphate (R08639, EC 5.4.2.2). Catalysed by phosphoglucomutase: CP967_32460.

Reaction sequence 89 (genes listed for only part of it):
Step 1: Lycopene <=> gamma-Carotene (R05341, EC 5.5.1.19). Catalysed by lycopene beta-cyclase: CP967_06275.
Step 2: gamma-Carotene <=> beta-Carotene (R03824, EC 5.5.1.19). Catalysed by lycopene beta-cyclase: CP967_06275.
Step 3: beta-Carotene => beta-Cryptoxanthin. Reaction R07558. No gene is listed for this step.
Step 4: beta-Cryptoxanthin => Zeaxanthin. Reaction R07559. No gene is listed for this step.

Further reactions:
- Acetoacetyl-[acp] <=> (3R)-3-Hydroxybutanoyl-[acyl-carrier protein]. (3R)-3-Hydroxybutanoyl-[acyl-carrier protein] + NADP+ <=> Acetoacetyl-[acp] + NADPH + H+ (R04533, EC 1.1.1.100). Catalysed by 3-oxoacyl-[acyl-carrier protein] reductase: CP967_03130, CP967_04220, CP967_12640, CP967_14570, fabG (CP967_19500), CP967_19845, CP967_27155, fabG (CP967_27255), CP967_29980, CP967_30540, CP967_32395.
- Butyryl-[acp] + Malonyl-[acyl-carrier protein] <=> 3-Oxohexanoyl-[acp]. Butyryl-[acp] + Malonyl-[acyl-carrier protein] <=> 3-Oxohexanoyl-[acp] + CO2 + Acyl-carrier protein (R04952, EC 2.3.1.179). Catalysed by 3-oxoacyl-[acyl-carrier-protein] synthase II: CP967_04185, CP967_05040, CP967_12580, fabF, CP967_26460, CP967_30580, CP967_30585.
- 3-Oxohexanoyl-[acp] <=> (3R)-3-Hydroxyhexanoyl-[acyl-carrier protein]. (3R)-3-Hydroxyhexanoyl-[acyl-carrier protein] + NADP+ <=> 3-Oxohexanoyl-[acp] + NADPH + H+ (R04953, EC 1.1.1.100). Catalysed by 3-oxoacyl-[acyl-carrier protein] reductase: CP967_03130, CP967_04220, CP967_12640, CP967_14570, fabG, CP967_19845, CP967_27155, CP967_29980, CP967_30540, CP967_32395.
- Hexanoyl-[acp] + Malonyl-[acyl-carrier protein] <=> 3-Oxooctanoyl-[acp]. Hexanoyl-[acp] + Malonyl-[acyl-carrier protein] <=> 3-Oxooctanoyl-[acp] + CO2 + Acyl-carrier protein (R04957, EC 2.3.1.179). Catalysed by 3-oxoacyl-[acyl-carrier-protein] synthase II: CP967_04185, CP967_05040, CP967_12580, fabF, CP967_26460, CP967_30580, CP967_30585.
- 3-Oxooctanoyl-[acp] <=> (3R)-3-Hydroxyoctanoyl-[acyl-carrier protein]. (3R)-3-Hydroxyoctanoyl-[acyl-carrier protein] + NADP+ <=> 3-Oxooctanoyl-[acp] + NADPH + H+ (R04536, EC 1.1.1.100). Catalysed by 3-oxoacyl-[acyl-carrier protein] reductase: CP967_03130, CP967_04220, CP967_12640, CP967_14570, fabG, CP967_19845, CP967_27155, CP967_29980, CP967_30540, CP967_32395.
- Octanoyl-[acp] + Malonyl-[acyl-carrier protein] <=> 3-Oxodecanoyl-[acp]. Octanoyl-[acp] + Malonyl-[acyl-carrier protein] <=> 3-Oxodecanoyl-[acp] + CO2 + Acyl-carrier protein (R04960, EC 2.3.1.179). Catalysed by 3-oxoacyl-[acyl-carrier-protein] synthase II: CP967_04185, CP967_05040, CP967_12580, fabF, CP967_26460, CP967_30580, CP967_30585.
- 3-Oxodecanoyl-[acp] <=> (3R)-3-Hydroxydecanoyl-[acyl-carrier protein]. (3R)-3-Hydroxydecanoyl-[acyl-carrier protein] + NADP+ <=> 3-Oxodecanoyl-[acp] + NADPH (R04534, EC 1.1.1.100). Catalysed by 3-oxoacyl-[acyl-carrier protein] reductase: CP967_03130, CP967_04220, CP967_12640, CP967_14570, fabG, CP967_19845, CP967_27155, CP967_29980, CP967_30540, CP967_32395.
- Decanoyl-[acp] + Malonyl-[acyl-carrier protein] <=> 3-Oxododecanoyl-[acp]. Decanoyl-[acp] + Malonyl-[acyl-carrier protein] <=> 3-Oxododecanoyl-[acp] + CO2 + Acyl-carrier protein (R04963, EC 2.3.1.179). Catalysed by 3-oxoacyl-[acyl-carrier-protein] synthase II: CP967_04185, CP967_05040, CP967_12580, fabF, CP967_26460, CP967_30580, CP967_30585.
- 3-Oxododecanoyl-[acp] <=> (3R)-3-Hydroxydodecanoyl-[acyl-carrier protein]. (3R)-3-Hydroxydodecanoyl-[acyl-carrier protein] + NADP+ <=> 3-Oxododecanoyl-[acp] + NADPH + H+ (R04964, EC 1.1.1.100). Catalysed by 3-oxoacyl-[acyl-carrier protein] reductase: CP967_03130, CP967_04220, CP967_12640, CP967_14570, fabG, CP967_19845, CP967_27155, CP967_29980, CP967_30540, CP967_32395.
- Dodecanoyl-[acyl-carrier protein] + Malonyl-[acyl-carrier protein] <=> 3-Oxotetradecanoyl-[acp]. Dodecanoyl-[acyl-carrier protein] + Malonyl-[acyl-carrier protein] <=> 3-Oxotetradecanoyl-[acp] + CO2 + Acyl-carrier protein (R04726, EC 2.3.1.179). Catalysed by 3-oxoacyl-[acyl-carrier-protein] synthase II: CP967_04185, CP967_05040, CP967_12580, fabF, CP967_26460, CP967_30580, CP967_30585.
- 3-Oxotetradecanoyl-[acp] <=> (3R)-3-Hydroxytetradecanoyl-[acyl-carrier protein]. (3R)-3-Hydroxytetradecanoyl-[acyl-carrier protein] + NADP+ <=> 3-Oxotetradecanoyl-[acp] + NADPH + H+ (R04566, EC 1.1.1.100). Catalysed by 3-oxoacyl-[acyl-carrier protein] reductase: CP967_03130, CP967_04220, CP967_12640, CP967_14570, fabG, CP967_19845, CP967_27155, CP967_29980, CP967_30540, CP967_32395.
- Tetradecanoyl-[acp] + Malonyl-[acyl-carrier protein] <=> 3-Oxohexadecanoyl-[acp]. Tetradecanoyl-[acp] + Malonyl-[acyl-carrier protein] <=> 3-Oxohexadecanoyl-[acp] + CO2 + Acyl-carrier protein (R04968, EC 2.3.1.179). Catalysed by 3-oxoacyl-[acyl-carrier-protein] synthase II: CP967_04185, CP967_05040, CP967_12580, fabF, CP967_26460, CP967_30580, CP967_30585.
- 3-Oxohexadecanoyl-[acp] <=> (3R)-3-Hydroxypalmitoyl-[acyl-carrier protein]. (3R)-3-Hydroxypalmitoyl-[acyl-carrier protein] + NADP+ <=> 3-Oxohexadecanoyl-[acp] + NADPH + H+ (R04543, EC 1.1.1.100). Catalysed by 3-oxoacyl-[acyl-carrier protein] reductase: CP967_03130, CP967_04220, CP967_12640, CP967_14570, fabG, CP967_19845, CP967_27155, CP967_29980, CP967_30540, CP967_32395.
- 3-Oxopropanoate <=> 3-Hydroxypropanoate. 3-Hydroxypropanoate + NADP+ <=> 3-Oxopropanoate + NADPH + H+ (R09289, EC 1.1.1.-). Catalysed by 3-hydroxypropanoate dehydrogenase: CP967_11610.
- 3-Hydroxypropionyl-CoA <=> Propenoyl-CoA. 3-Hydroxypropionyl-CoA <=> Propenoyl-CoA + H2O (R03045, EC 4.2.1.17). Catalysed by enoyl-CoA hydratase: CP967_09655; 3-hydroxyacyl-CoA dehydrogenase / enoyl-CoA hydratase / 3-hydroxybutyryl-CoA epimerase: CP967_01605, CP967_02400.
- Long-chain trans-2-enoyl-[acyl-carrier protein] => Long-chain acyl-[acyl-carrier protein]. Long-chain acyl-[acyl-carrier protein] + NAD+ <=> Long-chain trans-2-enoyl-[acyl-carrier protein] + NADH + H+ (R13261, EC 1.3.1.118). Catalysed by meromycolic acid enoyl-[acyl-carrier protein] reductase: fabI (CP967_27260).
- Very-long-chain trans-2-enoyl-[acyl-carrier protein] => Very-long-chain acyl-[acyl-carrier protein]. Very-long-chain acyl-[acyl-carrier protein] + NAD+ <=> Very-long-chain trans-2-enoyl-[acyl-carrier protein] + NADH + H+ (R13265, EC 1.3.1.118). Catalysed by meromycolic acid enoyl-[acyl-carrier protein] reductase: fabI.
- Ultra-long-chain mono-unsaturated trans-2-enoyl-[acyl-carrier protein] <=> Ultra-long-chain mono-unsaturated acyl-[acyl-carrier protein]. Ultra-long-chain mono-unsaturated acyl-[acyl-carrier protein] + NAD+ <=> Ultra-long-chain mono-unsaturated trans-2-enoyl-[acyl-carrier protein] + NADH + H+ (R13269, EC 1.3.1.118). Catalysed by meromycolic acid enoyl-[acyl-carrier protein] reductase: fabI.
- Ultra-long-chain di-unsaturated trans-2-enoyl-[acyl-carrier protein] <=> Ultra-long-chain di-unsaturated acyl-[acyl-carrier protein]. Ultra-long-chain di-unsaturated acyl-[acyl-carrier protein] + NAD+ <=> Ultra-long-chain di-unsaturated trans-2-enoyl-[acyl-carrier protein] + NADH + H+ (R13273, EC 1.3.1.118). Catalysed by meromycolic acid enoyl-[acyl-carrier protein] reductase: fabI.
- OPC8-CoA <=> trans-2-Enoyl-OPC8-CoA. OPC8-CoA + FAD <=> trans-2-Enoyl-OPC8-CoA + FADH2 (R07888, EC 1.3.3.6). Catalysed by acyl-CoA oxidase: CP967_32290.
- 3-Oxo-OPC8-CoA <=> OPC6-CoA. OPC6-CoA + Acetyl-CoA <=> CoA + 3-Oxo-OPC8-CoA (R07891, EC 2.3.1.16). Catalysed by acetyl-CoA acyltransferase: CP967_03120, CP967_03255, CP967_05840.
- OPC6-CoA <=> trans-2-Enoyl-OPC6-CoA. OPC6-CoA + FAD <=> trans-2-Enoyl-OPC6-CoA + FADH2 (R07892, EC 1.3.3.6). Catalysed by acyl-CoA oxidase: CP967_32290.
- 3-Oxo-OPC6-CoA <=> OPC4-CoA. OPC4-CoA + Acetyl-CoA <=> CoA + 3-Oxo-OPC6-CoA (R07895, EC 2.3.1.16). Catalysed by acetyl-CoA acyltransferase: CP967_03120, CP967_03255, CP967_05840.
- OPC4-CoA <=> trans-2-Enoyl-OPC4-CoA. OPC4-CoA + FAD <=> trans-2-Enoyl-OPC4-CoA + FADH2 (R07896, EC 1.3.3.6). Catalysed by acyl-CoA oxidase: CP967_32290.
- 3-Oxo-OPC4-CoA <=> (+)-7-Isojasmonic acid CoA. (+)-7-Isojasmonic acid CoA + Acetyl-CoA <=> CoA + 3-Oxo-OPC4-CoA (R07899, EC 2.3.1.16). Catalysed by acetyl-CoA acyltransferase: CP967_03120, CP967_03255, CP967_05840.
- 2-Oxoglutarate + Acetyl-CoA <=> (R)-2-Hydroxybutane-1,2,4-tricarboxylate. Acetyl-CoA + H2O + 2-Oxoglutarate <=> (R)-2-Hydroxybutane-1,2,4-tricarboxylate + CoA (R00271, EC 2.3.3.14). Catalysed by homocitrate synthase NifV: CP967_01820, CP967_15215.
- (2S)-Ethylmalonyl-CoA <=> (2R)-Ethylmalonyl-CoA (R09979, EC 5.1.99.1). Catalysed by methylmalonyl-CoA/ethylmalonyl-CoA epimerase: mce.
- (2R)-Ethylmalonyl-CoA <=> (2S)-Methylsuccinyl-CoA (R09292, EC 5.4.99.63). Catalysed by ethylmalonyl-CoA mutase: CP967_03940.
- D-Erythrose 4-phosphate + Glycerone phosphate <=> Sedoheptulose 1,7-bisphosphate. Sedoheptulose 1,7-bisphosphate <=> Glycerone phosphate + D-Erythrose 4-phosphate (R01829, EC 4.1.2.13). Catalysed by fructose-bisphosphate aldolase, class II: CP967_18200, CP967_21875.
- 5'-Methylthioadenosine <=> 5-Methylthio-D-ribose. 5'-Methylthioadenosine + H2O <=> Adenine + 5-Methylthio-D-ribose (R01401, EC 3.2.2.9). Catalysed by adenosylhomocysteine nucleosidase: CP967_07220.
- 5'-Methylthioadenosine <=> S-Methyl-5-thio-D-ribose 1-phosphate. 5'-Methylthioadenosine + Orthophosphate <=> Adenine + S-Methyl-5-thio-D-ribose 1-phosphate (R01402, EC 2.4.2.28). Catalysed by 5'-methylthioadenosine phosphorylase: CP967_20145; purine-nucleoside/S-methyl-5'-thioadenosine phosphorylase / adenosine deaminase: pgeF.
- S-Methyl-5-thio-D-ribose 1-phosphate <=> S-Methyl-5-thio-D-ribulose 1-phosphate (R04420, EC 5.3.1.23). Catalysed by methylthioribose-1-phosphate isomerase: mtnA (CP967_21205).
- Cobalt-sirohydrochlorin <=> Cobalt-factor III. Cobalt-sirohydrochlorin + S-Adenosyl-L-methionine <=> Cobalt-factor III + S-Adenosyl-L-homocysteine (R05808, EC 2.1.1.151). Catalysed by precorrin-2 C20-methyltransferase / precorrin-3B C17-methyltransferase: CP967_16370.
- Cobalt-precorrin 4 <=> Cobalt-precorrin 5A. Cobalt-precorrin 4 + S-Adenosyl-L-methionine <=> Cobalt-precorrin 5A + S-Adenosyl-L-homocysteine (R05810, EC 2.1.1.271). Catalysed by precorrin-4/cobalt-precorrin-4 C11-methyltransferase: cobM.
- Cobalt-precorrin 5B <=> Cobalt-precorrin 6. Cobalt-precorrin 5B + S-Adenosyl-L-methionine <=> Cobalt-precorrin 6 + S-Adenosyl-L-homocysteine (R07773, EC 2.1.1.195). Catalysed by cobalt-precorrin-5B (C1)-methyltransferase: CP967_16380.
- Cobalt-precorrin 6 <=> Cobalt-dihydro-precorrin 6. Cobalt-precorrin 6 + NADH + H+ <=> Cobalt-dihydro-precorrin 6 + NAD+ (R05812, EC 1.3.1.106). Catalysed by precorrin-6A/cobalt-precorrin-6A reductase: CP967_16375.
- Cobalt-dihydro-precorrin 6 <=> Cobalt-precorrin 7. Cobalt-dihydro-precorrin 6 + S-Adenosyl-L-methionine <=> Cobalt-precorrin 7 + S-Adenosyl-L-homocysteine + CO2 (R07774, EC 2.1.1.196). Catalysed by precorrin-6B C5,15-methyltransferase / cobalt-precorrin-6B C5,C15-methyltransferase: cbiE.
- Cobalt-precorrin 7 <=> Cobalt-precorrin 8. Cobalt-precorrin 7 + S-Adenosyl-L-methionine <=> Cobalt-precorrin 8 + S-Adenosyl-L-homocysteine (R07775, EC 2.1.1.289). Catalysed by precorrin-6B C5,15-methyltransferase / cobalt-precorrin-6B C5,C15-methyltransferase: cbiE.
- Cobalt-precorrin 8 <=> Cobyrinate (R05814, EC 5.4.99.60). Catalysed by precorrin-8X/cobalt-precorrin-8 methylmutase: CP967_16365.
- Cobyrinate <=> Cob(II)yrinate a,c diamide. Cobyrinate + 2 L-Glutamine + 2 ATP + 2 H2O <=> Cob(II)yrinate a,c diamide + 2 L-Glutamate + 2 ADP + 2 Orthophosphate (R05815, EC 6.3.5.11). Catalysed by cobyrinic acid a,c-diamide synthase: CP967_27060.
- trans-Anhydromevalonate 5-phosphate <=> Isopentenyl phosphate. trans-Anhydromevalonate 5-phosphate <=> Isopentenyl phosphate + CO2 (R12895, EC 4.1.1.126). Catalysed by flavin prenyltransferase: CP967_19800.
- Chorismate <=> 2-Amino-2-deoxyisochorismate. 2-Amino-2-deoxyisochorismate + L-Glutamate <=> Chorismate + L-Glutamine (R08956, EC 2.6.1.86). Catalysed by 2-amino-4-deoxychorismate synthase: CP967_25455.
- (5S,6S)-6-Amino-5-hydroxycyclohexa-1,3-diene-1-carboxylate <=> (1R,6S)-6-Amino-5-oxocyclohex-2-ene-1-carboxylate (R09707, EC 5.3.3.17). Catalysed by trans-2,3-dihydro-3-hydroxyanthranilate isomerase: CP967_01660, CP967_31725.
- Dolichyl phosphate D-mannose + [Protein]-L-serine <=> (Man)1 (Ser/Thr)1. Dolichyl phosphate D-mannose + [Protein]-L-serine <=> Dolichyl phosphate + G13027 (R07620, EC 2.4.1.109). Catalysed by dolichyl-phosphate-mannose-protein mannosyltransferase: CP967_20325.
- CTP + D-Ribitol 5-phosphate <=> CDP-ribitol. CTP + D-Ribitol 5-phosphate <=> Diphosphate + CDP-ribitol (R02921, EC 2.7.7.40). Catalysed by ribitol-5-phosphate 2-dehydrogenase (NADP+) / D-ribitol-5-phosphate cytidylyltransferase: CP967_23320.
- Chorismate <=> Isochorismate (R01717, EC 5.4.4.2). Catalysed by isochorismate synthase: CP967_01495.
- 2-Succinylbenzoyl-CoA <=> 1,4-Dihydroxy-2-naphthoyl-CoA. 2-Succinylbenzoyl-CoA <=> 1,4-Dihydroxy-2-naphthoyl-CoA + H2O (R07263, EC 4.1.3.36). Catalysed by naphthoate synthase: CP967_04240.
- D-Glycerate <=> 2-Phospho-D-glycerate. D-Glycerate + ATP <=> 2-Phospho-D-glycerate + ADP (R08572, EC 2.7.1.165). Catalysed by glycerate 2-kinase: CP967_04010.
- Pretetramid <=> 6-Methylpretetramide. S-Adenosyl-L-methionine + Pretetramid <=> S-Adenosyl-L-homocysteine + 6-Methylpretetramide (R09189, EC 2.1.1.-). Catalysed by C-methyltransferase: CP967_32665.
- 2-Phosphoglycolate <=> Glycolate. 2-Phosphoglycolate + H2O <=> Glycolate + Orthophosphate (R01334, EC 3.1.3.18). Catalysed by phosphoglycolate phosphatase: CP967_14710, CP967_18095.
- Glycolate + Oxygen <=> Glyoxylate + Hydrogen peroxide (R00475, EC 1.1.3.15). Catalysed by glycolate dehydrogenase FAD-linked subunit: CP967_21670.
- Malonyl-[acp] methyl ester <=> 3-Ketoglutaryl-[acp] methyl ester. Malonyl-[acp] methyl ester + Malonyl-[acyl-carrier protein] <=> 3-Ketoglutaryl-[acp] methyl ester + CO2 + Acyl-carrier protein (R10115, EC 2.3.1.179). Catalysed by 3-oxoacyl-[acyl-carrier-protein] synthase II: CP967_04185, CP967_05040, CP967_12580, fabF, CP967_26460, CP967_30580, CP967_30585.
- 3-Ketoglutaryl-[acp] methyl ester <=> 3-Hydroxyglutaryl-[acp] methyl ester. 3-Ketoglutaryl-[acp] methyl ester + NADPH + H+ <=> 3-Hydroxyglutaryl-[acp] methyl ester + NADP+ (R10116, EC 1.1.1.100). Catalysed by 3-oxoacyl-[acyl-carrier protein] reductase: CP967_03130, CP967_04220, CP967_12640, CP967_14570, fabG, CP967_19845, CP967_27155, CP967_29980, CP967_30540, CP967_32395.
- Glutaryl-[acp] methyl ester <=> 3-Ketopimeloyl-[acp] methyl ester. Glutaryl-[acp] methyl ester + Malonyl-[acyl-carrier protein] <=> 3-Ketopimeloyl-[acp] methyl ester + CO2 + Acyl-carrier protein (R10119, EC 2.3.1.179). Catalysed by 3-oxoacyl-[acyl-carrier-protein] synthase II: CP967_04185, CP967_05040, CP967_12580, fabF, CP967_26460, CP967_30580, CP967_30585.
- 3-Ketopimeloyl-[acp] methyl ester <=> 3-Hydroxypimeloyl-[acp] methyl ester. 3-Ketopimeloyl-[acp] methyl ester + NADPH + H+ <=> 3-Hydroxypimeloyl-[acp] methyl ester + NADP+ (R10120, EC 1.1.1.100). Catalysed by 3-oxoacyl-[acyl-carrier protein] reductase: CP967_03130, CP967_04220, CP967_12640, CP967_14570, fabG, CP967_19845, CP967_27155, CP967_29980, CP967_30540, CP967_32395.
- D-Ribulose 1-phosphate <=> Glycerone phosphate. D-Ribulose 1-phosphate <=> Glycerone phosphate + Glycolaldehyde (R12696, EC 4.1.2.17). Catalysed by L-fuculose-phosphate aldolase: CP967_27095, CP967_27685.
- 1,4-Dihydroxy-2-naphthoate + all-trans-Polyprenyl diphosphate <=> Demethylmenaquinol. all-trans-Polyprenyl diphosphate + 1,4-Dihydroxy-2-naphthoate <=> Demethylmenaquinol + Diphosphate + CO2 (R10757, EC 2.5.1.74). Catalysed by 1,4-dihydroxy-2-naphthoate polyprenyltransferase: CP967_30850.
- Demethylmenaquinol <=> Menaquinol. Demethylmenaquinol + S-Adenosyl-L-methionine <=> Menaquinol + S-Adenosyl-L-homocysteine (R09736, EC 2.1.1.163). Catalysed by demethylmenaquinone methyltransferase / 2-methoxy-6-polyprenyl-1,4-benzoquinol methylase: CP967_14035.
- 4-Hydroxybenzoate + all-trans-Polyprenyl diphosphate <=> 4-Hydroxy-3-polyprenylbenzoate. all-trans-Polyprenyl diphosphate + 4-Hydroxybenzoate <=> 4-Hydroxy-3-polyprenylbenzoate + Diphosphate (R05000, EC 2.5.1.39). Catalysed by 4-hydroxybenzoate polyprenyltransferase: CP967_19790.
- 4-Hydroxy-3-polyprenylbenzoate <=> 2-Polyprenylphenol. 2-Polyprenylphenol + CO2 <=> 4-Hydroxy-3-polyprenylbenzoate (R04985, EC 4.1.1.98). Catalysed by 4-hydroxy-3-polyprenylbenzoate decarboxylase: CP967_19785; flavin prenyltransferase: CP967_19800.
- 2-Methoxy-6-all-trans-polyprenyl-1,4-benzoquinol <=> 5-Methoxy-2-methyl-3-(all-trans-polyprenyl)benzene-1,4-diol. S-Adenosyl-L-methionine + 2-Methoxy-6-all-trans-polyprenyl-1,4-benzoquinol <=> S-Adenosyl-L-homocysteine + 5-Methoxy-2-methyl-3-(all-trans-polyprenyl)benzene-1,4-diol (R09737, EC 2.1.1.201). Catalysed by demethylmenaquinone methyltransferase / 2-methoxy-6-polyprenyl-1,4-benzoquinol methylase: CP967_14035.
- UDP-glucose <=> UDP-glucuronate. UDP-glucose + H2O + 2 NAD+ <=> UDP-glucuronate + 2 NADH + 2 H+ (R00286, EC 1.1.1.22). Catalysed by UDPglucose 6-dehydrogenase: CP967_20895.
- D-Xylulose <=> D-Xylulose 5-phosphate. ATP + D-Xylulose <=> ADP + D-Xylulose 5-phosphate (R01639, EC 2.7.1.17). Catalysed by xylulokinase: xylB (CP967_02830), CP967_23755.
- 4-Methylbenzyl alcohol <=> p-Tolualdehyde. 4-Methylbenzyl alcohol + NAD+ <=> p-Tolualdehyde + NADH + H+ (R05282, EC 1.1.1.90). Catalysed by aryl-alcohol dehydrogenase: CP967_01640, CP967_30685.
- 2-Methylbenzyl alcohol <=> 2-Methylbenzaldehyde. 2-Methylbenzyl alcohol + NAD+ <=> 2-Methylbenzaldehyde + NADH + H+ (R05348, EC 1.1.1.90). Catalysed by aryl-alcohol dehydrogenase: CP967_01640, CP967_30685.
- 3-Methylbenzyl alcohol <=> 3-Methylbenzaldehyde. 3-Methylbenzyl alcohol + NAD+ <=> 3-Methylbenzaldehyde + NADH + H+ (R05347, EC 1.1.1.90). Catalysed by aryl-alcohol dehydrogenase: CP967_01640, CP967_30685.
- (Z)-But-2-ene-1,2,3-tricarboxylate <=> (2S,3R)-3-Hydroxybutane-1,2,3-tricarboxylate. (2S,3R)-3-Hydroxybutane-1,2,3-tricarboxylate <=> (Z)-But-2-ene-1,2,3-tricarboxylate + H2O (R04425, EC 4.2.1.99). Catalysed by aconitate hydratase A / 2-methylisocitrate dehydratase: acnA.
- L-Galactose <=> L-Galactono-1,4-lactone. L-Galactose + NAD+ <=> L-Galactono-1,4-lactone + NADH + H+ (R07675, EC 1.1.1.122). Catalysed by D-threo-aldose 1-dehydrogenase: CP967_00780.
- Oxaloacetate <=> L-Aspartate. L-Aspartate + 2-Oxoglutarate <=> Oxaloacetate + L-Glutamate (R00355, EC 2.6.1.1). Catalysed by aspartate aminotransferase: CP967_01860, CP967_13665, CP967_15175, CP967_17230.
- Pyruvate <=> L-Alanine. L-Alanine + 2-Oxoglutarate <=> Pyruvate + L-Glutamate (R00258, EC 2.6.1.2). Catalysed by alanine-synthesizing transaminase: CP967_11965, CP967_26220.
- (6Z,9Z,12Z,15Z,18Z,21Z)-Tetracosahexaenoyl-CoA => (2E,6Z,9Z,12Z,15Z,18Z,21Z)-Tetracosaheptaenoyl-CoA. (6Z,9Z,12Z,15Z,18Z,21Z)-Tetracosahexaenoyl-CoA + Oxygen <=> (2E,6Z,9Z,12Z,15Z,18Z,21Z)-Tetracosaheptaenoyl-CoA + Hydrogen peroxide (R07934, EC 1.3.3.6). Catalysed by acyl-CoA oxidase: CP967_32290.

Name of this pathway: Metabolic pathways - Streptomyces nitrosporeus
KEGG pathway snk01100
